A KEGG organism pathway
Organism: Mycobacterium malmoense (Prokaryotes > Bacteria > Actinomycetota > Mycobacterium) (part 1 of 2)
Derived from the reference map by orthology, which does not show that the pathway is active here.

Reaction sequence 1
1. beta-D-Glucose 6-phosphate <=> D-Glucono-1,5-lactone 6-phosphate. beta-D-Glucose 6-phosphate + NADP+ <=> D-Glucono-1,5-lactone 6-phosphate + NADPH + H+ (R02736, EC 1.1.1.363, 1.1.1.49). Catalysed by glucose-6-phosphate 1-dehydrogenase: zwf (K3U93_10250). Alternatively: beta-D-Glucose 6-phosphate + NAD+ <=> D-Glucono-1,5-lactone 6-phosphate + NADH + H+ (R10907, EC 1.1.1.363). Catalysed by glucose-6-phosphate 1-dehydrogenase: zwf.
2. D-Glucono-1,5-lactone 6-phosphate <=> 6-Phospho-D-gluconate. D-Glucono-1,5-lactone 6-phosphate + H2O <=> 6-Phospho-D-gluconate (R02035, EC 3.1.1.31). Catalysed by 6-phosphogluconolactonase: pgl (K3U93_10240).
3. 6-Phospho-D-gluconate <=> D-Ribulose 5-phosphate. 6-Phospho-D-gluconate + NADP+ <=> D-Ribulose 5-phosphate + CO2 + NADPH + H+ (R01528, EC 1.1.1.44). Catalysed by 6-phosphogluconate dehydrogenase: gndA (K3U93_12530), gnd (K3U93_18900). Alternatively: 6-Phospho-D-gluconate + NAD+ <=> D-Ribulose 5-phosphate + CO2 + NADH + H+ (R10221, EC 1.1.1.343). Catalysed by 6-phosphogluconate dehydrogenase: gndA, gnd.
4. D-Ribulose 5-phosphate <=> D-Xylulose 5-phosphate (R01529, EC 5.1.3.1). Catalysed by ribulose-phosphate 3-epimerase: rpe (K3U93_10045).
5. From the product of step 3: D-Ribulose 5-phosphate <=> D-Ribose 5-phosphate. D-Ribose 5-phosphate <=> D-Ribulose 5-phosphate (R01056, EC 5.3.1.6). Catalysed by ribose 5-phosphate isomerase B: K3U93_16295.
6. D-Ribose 5-phosphate + D-Xylulose 5-phosphate <=> Sedoheptulose 7-phosphate + D-Glyceraldehyde 3-phosphate. Sedoheptulose 7-phosphate + D-Glyceraldehyde 3-phosphate <=> D-Ribose 5-phosphate + D-Xylulose 5-phosphate (R01641, EC 2.2.1.1). Catalysed by transketolase: tkt (K3U93_10260).
7. Sedoheptulose 7-phosphate + D-Glyceraldehyde 3-phosphate <=> D-Erythrose 4-phosphate + D-Fructose 6-phosphate (R08575, EC 2.2.1.2). Catalysed by transaldolase: tal (K3U93_10255).
8. D-Erythrose 4-phosphate + D-Xylulose 5-phosphate <=> D-Fructose 6-phosphate + D-Glyceraldehyde 3-phosphate. D-Fructose 6-phosphate + D-Glyceraldehyde 3-phosphate <=> D-Erythrose 4-phosphate + D-Xylulose 5-phosphate (R01067, EC 2.2.1.1). Catalysed by transketolase: tkt.
9. D-Fructose 6-phosphate <=> alpha-D-Glucose 6-phosphate. alpha-D-Glucose 6-phosphate <=> D-Fructose 6-phosphate (R13199, EC 5.3.1.9). Catalysed by glucose-6-phosphate isomerase: pgi (K3U93_19905).
10. alpha-D-Glucose 6-phosphate <=> beta-D-Glucose 6-phosphate (R02739, EC 5.3.1.9). Catalysed by glucose-6-phosphate isomerase: pgi.

Reaction sequence 2 (genes listed for only part of it)
1. trans-Cinnamate <=> cis-3-(3-Carboxyethenyl)-3,5-cyclohexadiene-1,2-diol. trans-Cinnamate + Oxygen + NADH + H+ <=> cis-3-(3-Carboxyethenyl)-3,5-cyclohexadiene-1,2-diol + NAD+ (R06783, EC 1.14.12.19). Catalysed by 3-phenylpropionate/trans-cinnamate dioxygenase ferredoxin reductase component: K3U93_06595, K3U93_12695.
2. cis-3-(3-Carboxyethenyl)-3,5-cyclohexadiene-1,2-diol <=> trans-2,3-Dihydroxycinnamate. Reaction R06785. No gene is listed for this step.
3. From the substrate of step 1: trans-Cinnamate => trans-3-Hydroxycinnamate. Reaction R06781. No gene is listed for this step.
4. trans-3-Hydroxycinnamate <=> trans-2,3-Dihydroxycinnamate. trans-3-Hydroxycinnamate + Oxygen + NADH + H+ <=> trans-2,3-Dihydroxycinnamate + H2O + NAD+ (R06787, EC 1.14.13.127). Catalysed by 3-(3-hydroxy-phenyl)propionate hydroxylase: K3U93_21215.
5. trans-2,3-Dihydroxycinnamate <=> 2-Hydroxy-6-ketononatrienedioate. trans-2,3-Dihydroxycinnamate + Oxygen <=> 2-Hydroxy-6-ketononatrienedioate (R06788, EC 1.13.11.16). Catalysed by 2,3-dihydroxyphenylpropionate 1,2-dioxygenase: K3U93_21210.
6. 2-Hydroxy-6-ketononatrienedioate <=> 2-Hydroxy-2,4-pentadienoate. 2-Hydroxy-6-ketononatrienedioate + H2O <=> 2-Hydroxy-2,4-pentadienoate + Fumarate (R06789, EC 3.7.1.14). Catalysed by 2-hydroxy-6-oxonona-2,4-dienedioate hydrolase: K3U93_03580, K3U93_21220.
7. 2-Hydroxy-2,4-pentadienoate <=> 4-Hydroxy-2-oxopentanoate. 2-Hydroxy-2,4-pentadienoate + H2O <=> 4-Hydroxy-2-oxopentanoate (R02601, EC 4.2.1.80). Catalysed by 2-keto-4-pentenoate hydratase: K3U93_22480.
8. 4-Hydroxy-2-oxopentanoate <=> Acetaldehyde. Acetaldehyde + Pyruvate <=> 4-Hydroxy-2-oxopentanoate (R00750, EC 4.1.3.39). Catalysed by 4-hydroxy 2-oxovalerate aldolase: dmpG (K3U93_22470).
9. Acetaldehyde <=> Acetyl-CoA. Acetaldehyde + CoA + NAD+ <=> Acetyl-CoA + NADH + H+ (R00228, EC 1.2.1.10). Catalysed by acetaldehyde dehydrogenase: K3U93_22475.

Reaction sequence 3
1. Sulfate <=> Adenylyl sulfate. ATP + Sulfate <=> Diphosphate + Adenylyl sulfate (R00529, EC 2.7.7.4). Catalysed by bifunctional enzyme CysN/CysC: cysC (K3U93_17735), cysC (K3U93_18305); sulfate adenylyltransferase subunit 2: cysD (K3U93_17740), cysD (K3U93_18300); sulfate adenylyltransferase: sat (K3U93_18370).
2. Adenylyl sulfate <=> 3'-Phosphoadenylyl sulfate. ATP + Adenylyl sulfate <=> ADP + 3'-Phosphoadenylyl sulfate (R00509, EC 2.7.1.25). Catalysed by adenylylsulfate kinase: cysC (K3U93_18395); bifunctional enzyme CysN/CysC: cysC.
3. 3'-Phosphoadenylyl sulfate <=> Sulfite. Thioredoxin + 3'-Phosphoadenylyl sulfate <=> Thioredoxin disulfide + Sulfite + Adenosine 3',5'-bisphosphate (R02021, EC 1.8.4.8). Catalysed by phosphoadenosine phosphosulfate reductase: K3U93_12255, K3U93_15835.
4. Sulfite <=> Hydrogen sulfide. Hydrogen sulfide + 3 NADP+ + 3 H2O <=> Sulfite + 3 NADPH + 3 H+ (R00858, EC 1.8.1.2). Catalysed by sulfite reductase (NADPH) flavoprotein alpha-component: K3U93_15450. Alternatively: Hydrogen sulfide + 6 Oxidized ferredoxin + 3 H2O <=> Sulfite + 6 Reduced ferredoxin + 6 H+ (R00859, EC 1.8.7.1). Catalysed by sulfite reductase (ferredoxin): K3U93_12250, K3U93_15830.

Reaction sequence 4 (genes listed for only part of it)
1. Oxaloacetate + Propanoyl-CoA <=> 2-Methylcitrate. 2-Methylcitrate + CoA <=> Propanoyl-CoA + Oxaloacetate + H2O (R00931, EC 2.3.3.5). Catalysed by 2-methylcitrate synthase: K3U93_23665.
2. 2-Methylcitrate <=> 2-Methyl-trans-aconitate. Reaction R11263. No gene is listed for this step.
3. 2-Methyl-trans-aconitate <=> (Z)-But-2-ene-1,2,3-tricarboxylate. Reaction R11264. No gene is listed for this step.
  Alternative to steps 2-3: 2-Methylcitrate <=> (Z)-But-2-ene-1,2,3-tricarboxylate. 2-Methylcitrate <=> (Z)-But-2-ene-1,2,3-tricarboxylate + H2O (R04424, EC 4.2.1.79). Catalysed by 2-methylcitrate dehydratase: K3U93_00995, K3U93_23655.
4. (Z)-But-2-ene-1,2,3-tricarboxylate <=> (2S,3R)-3-Hydroxybutane-1,2,3-tricarboxylate. Reaction R04425. No gene is listed for this step.
5. (2S,3R)-3-Hydroxybutane-1,2,3-tricarboxylate <=> Succinate. (2S,3R)-3-Hydroxybutane-1,2,3-tricarboxylate <=> Pyruvate + Succinate (R00409, EC 4.1.3.30). Catalysed by isocitrate/methylisocitrate lyase: aceA (K3U93_12990), aceA (K3U93_21050); methylisocitrate lyase: prpB (K3U93_23660).
6. Succinate <=> Fumarate. Quinone + Succinate <=> Hydroquinone + Fumarate (R02164, EC 1.3.5.1). Catalysed by succinate dehydrogenase flavoprotein subunit: K3U93_02255, sdhA (K3U93_05175); succinate dehydrogenase iron-sulfur subunit: K3U93_02250, K3U93_05170; succinate dehydrogenase cytochrome b subunit: sdhC (K3U93_05185); succinate dehydrogenase membrane anchor subunit: K3U93_05180.
7. Fumarate <=> (S)-Malate. (S)-Malate <=> Fumarate + H2O (R01082, EC 4.2.1.2). Catalysed by fumarate hydratase, class II: K3U93_19040.
8. (S)-Malate <=> Oxaloacetate. (S)-Malate + NAD+ <=> Oxaloacetate + NADH + H+ (R00342, EC 1.1.1.37). Catalysed by malate dehydrogenase: K3U93_18010. Alternatively: (S)-Malate + Quinone <=> Oxaloacetate + Hydroquinone (R00361, EC 1.1.5.4). Catalysed by malate dehydrogenase (quinone): mqo (K3U93_08380).

Reaction sequence 5
1. Nitrate <=> Nitrite. Nitrite + Acceptor + H2O <=> Nitrate + Reduced acceptor (R00798, EC 1.7.99.-). Catalysed by nitrate reductase / nitrite oxidoreductase, alpha subunit: K3U93_18505; nitrate reductase / nitrite oxidoreductase, beta subunit: narH (K3U93_18500); nitrate reductase gamma subunit: narI (K3U93_18490). Alternatively: Nitrate + Hydroquinone <=> Nitrite + Quinone + H2O (R09497, EC 1.7.5.1). Catalysed by nitrate reductase / nitrite oxidoreductase, alpha subunit: K3U93_18505; nitrate reductase / nitrite oxidoreductase, beta subunit: narH; nitrate reductase gamma subunit: narI.
2. Nitrite <=> Ammonia. Ammonia + 3 NAD+ + 2 H2O <=> Nitrite + 3 NADH + 3 H+ (R00787, EC 1.7.1.15). Catalysed by nitrite reductase (NADH) large subunit: nirB (K3U93_02280); nitrite reductase (NADH) small subunit: nirD (K3U93_02285).

Reaction sequence 6
1. Acetyl-CoA <=> Acetyl phosphate. Acetyl-CoA + Orthophosphate <=> CoA + Acetyl phosphate (R00230, EC 2.3.1.8). Catalysed by phosphate acetyltransferase: pta (K3U93_02975).
2. Acetyl phosphate <=> Acetate. ATP + Acetate <=> ADP + Acetyl phosphate (R00315, EC 2.7.2.1). Catalysed by acetate kinase: K3U93_02980.

Reaction sequence 7 (genes listed for only part of it)
1. Acetyl-CoA <=> Pyruvate. 2 Reduced ferredoxin + Acetyl-CoA + CO2 + 2 H+ <=> 2 Oxidized ferredoxin + Pyruvate + CoA (R01196, EC 1.2.7.1, 1.2.7.11). Catalysed by 2-oxoglutarate/2-oxoacid ferredoxin oxidoreductase subunit alpha: K3U93_16240; 2-oxoglutarate/2-oxoacid ferredoxin oxidoreductase subunit beta: K3U93_16235; pyruvate-ferredoxin/flavodoxin oxidoreductase: nifJ (K3U93_06370). Alternatively: Pyruvate + CoA + Oxidized flavodoxin <=> Acetyl-CoA + CO2 + Reduced flavodoxin (R10866, EC 1.2.8.1). Catalysed by pyruvate-ferredoxin/flavodoxin oxidoreductase: nifJ.
2. Pyruvate <=> Phosphoenolpyruvate. ATP + Pyruvate + H2O <=> AMP + Phosphoenolpyruvate + Orthophosphate (R00199, EC 2.7.9.2). Catalysed by pyruvate, water dikinase: ppsA (K3U93_00740). Alternatively: ATP + Pyruvate + Orthophosphate <=> AMP + Phosphoenolpyruvate + Diphosphate (R00206, EC 2.7.9.1). Catalysed by pyruvate, orthophosphate dikinase: K3U93_18865.
3. Phosphoenolpyruvate <=> Oxaloacetate. Orthophosphate + Oxaloacetate <=> H2O + Phosphoenolpyruvate + CO2 (R00345, EC 4.1.1.31). Catalysed by phosphoenolpyruvate carboxylase: ppc (K3U93_10230).
  Alternative to steps 2-3: Pyruvate <=> Oxaloacetate. ATP + Pyruvate + HCO3- <=> ADP + Orthophosphate + Oxaloacetate (R00344, EC 6.4.1.1). Catalysed by pyruvate carboxylase: K3U93_23670.
4. Oxaloacetate <=> (S)-Malate. Reaction R00342 (K3U93_18010), as in step 8 of reaction sequence 4.
5. (S)-Malate <=> Fumarate. Reaction R01082 (K3U93_19040), as in step 7 of reaction sequence 4.
6. Fumarate <=> Succinate. Reaction R02164 (K3U93_02255, sdhA, K3U93_02250, K3U93_05170, sdhC, K3U93_05180), as in step 6 of reaction sequence 4.
7. Succinate <=> Succinyl-CoA. ATP + Succinate + CoA <=> ADP + Orthophosphate + Succinyl-CoA (R00405, EC 6.2.1.5). Catalysed by succinyl-CoA synthetase alpha subunit: sucD (K3U93_19875); succinyl-CoA synthetase beta subunit: sucC (K3U93_19880).
8. Succinyl-CoA <=> 2-Oxoglutarate. 2 Reduced ferredoxin + Succinyl-CoA + CO2 + 2 H+ <=> 2 Oxidized ferredoxin + 2-Oxoglutarate + CoA (R01197, EC 1.2.7.11, 1.2.7.3). Catalysed by 2-oxoglutarate/2-oxoacid ferredoxin oxidoreductase subunit alpha: K3U93_16240; 2-oxoglutarate/2-oxoacid ferredoxin oxidoreductase subunit beta: K3U93_16235.
9. 2-Oxoglutarate <=> Isocitrate. Isocitrate + NADP+ <=> 2-Oxoglutarate + CO2 + NADPH + H+ (R00267, EC 1.1.1.42). Catalysed by isocitrate dehydrogenase: K3U93_05100.
10. Isocitrate <=> cis-Aconitate. Isocitrate <=> cis-Aconitate + H2O (R01900, EC 4.2.1.3). Catalysed by aconitate hydratase: K3U93_10390.
11. cis-Aconitate <=> Citrate. Citrate <=> cis-Aconitate + H2O (R01325, EC 4.2.1.3). Catalysed by aconitate hydratase: K3U93_10390.
12. Citrate <=> (3S)-Citryl-CoA. Reaction R01322. No gene is listed for this step.
13. (3S)-Citryl-CoA <=> Oxaloacetate + Acetyl-CoA. Reaction R00354. No gene is listed for this step.

Reaction sequence 8 (genes listed for only part of it)
1. CO2 + D-Ribulose 1,5-bisphosphate <=> 3-Phospho-D-glycerate. Reaction R00024. No gene is listed for this step.
2. 3-Phospho-D-glycerate <=> 3-Phospho-D-glyceroyl phosphate. ATP + 3-Phospho-D-glycerate <=> ADP + 3-Phospho-D-glyceroyl phosphate (R01512, EC 2.7.2.3). Catalysed by phosphoglycerate kinase: K3U93_10210.
3. 3-Phospho-D-glyceroyl phosphate <=> D-Glyceraldehyde 3-phosphate. D-Glyceraldehyde 3-phosphate + Orthophosphate + NAD+ <=> 3-Phospho-D-glyceroyl phosphate + NADH + H+ (R01061, EC 1.2.1.12). Catalysed by glyceraldehyde 3-phosphate dehydrogenase (phosphorylating): gap (K3U93_06380), gap (K3U93_10205).
4. D-Glyceraldehyde 3-phosphate <=> Glycerone phosphate (R01015, EC 5.3.1.1). Catalysed by triosephosphate isomerase (TIM): tpiA (K3U93_10215).
5. D-Glyceraldehyde 3-phosphate + Glycerone phosphate <=> D-Fructose 1,6-bisphosphate. D-Fructose 1,6-bisphosphate <=> Glycerone phosphate + D-Glyceraldehyde 3-phosphate (R01068, EC 4.1.2.13). Catalysed by fructose-bisphosphate aldolase, class I: K3U93_00595; fructose-bisphosphate aldolase, class II: fbaA (K3U93_02830).
6. D-Fructose 1,6-bisphosphate <=> D-Fructose 6-phosphate. D-Fructose 1,6-bisphosphate + H2O <=> D-Fructose 6-phosphate + Orthophosphate (R00762, EC 3.1.3.11). Catalysed by fructose-1,6-bisphosphatase II: glpX (K3U93_19035).
7. D-Fructose 6-phosphate + D-Glyceraldehyde 3-phosphate <=> D-Erythrose 4-phosphate + D-Xylulose 5-phosphate. Reaction R01067 (tkt), as in step 8 of reaction sequence 1.
8. D-Erythrose 4-phosphate + Glycerone phosphate <=> Sedoheptulose 1,7-bisphosphate. Sedoheptulose 1,7-bisphosphate <=> Glycerone phosphate + D-Erythrose 4-phosphate (R01829, EC 4.1.2.13). Catalysed by fructose-bisphosphate aldolase, class I: K3U93_00595; fructose-bisphosphate aldolase, class II: fbaA.
9. From the product of step 7: D-Erythrose 4-phosphate + D-Fructose 6-phosphate <=> Sedoheptulose 7-phosphate + D-Glyceraldehyde 3-phosphate. Reaction R08575 (tal), as in step 7 of reaction sequence 1.
10. From the product of step 8: Sedoheptulose 1,7-bisphosphate <=> Sedoheptulose 7-phosphate. Reaction R01845. No gene is listed for this step.
11. Sedoheptulose 7-phosphate + D-Glyceraldehyde 3-phosphate <=> D-Ribose 5-phosphate + D-Xylulose 5-phosphate. Reaction R01641 (tkt), as in step 6 of reaction sequence 1.
12. D-Ribose 5-phosphate <=> D-Ribulose 5-phosphate. Reaction R01056 (K3U93_16295), as in step 5 of reaction sequence 1.
13. From the product of step 11: D-Xylulose 5-phosphate <=> D-Ribulose 5-phosphate. Reaction R01529 (rpe), as in step 4 of reaction sequence 1.
14. D-Ribulose 5-phosphate <=> D-Ribulose 1,5-bisphosphate. Reaction R01523. No gene is listed for this step.

Reaction sequence 9
1. 5-Amino-6-(1-D-ribitylamino)uracil <=> 5-Amino-5-(4-hydroxybenzyl)-6-(D-ribitylimino)-5,6-dihydrouracil. 5-Amino-6-(1-D-ribitylamino)uracil + L-Tyrosine + S-Adenosyl-L-methionine <=> 5-Amino-5-(4-hydroxybenzyl)-6-(D-ribitylimino)-5,6-dihydrouracil + Iminoglycine + L-Methionine + 5'-Deoxyadenosine (R12161, EC 2.5.1.147). Catalysed by FO synthase: K3U93_18445.
2. 5-Amino-5-(4-hydroxybenzyl)-6-(D-ribitylimino)-5,6-dihydrouracil <=> 7,8-Didemethyl-8-hydroxy-5-deazariboflavin. 5-Amino-5-(4-hydroxybenzyl)-6-(D-ribitylimino)-5,6-dihydrouracil + S-Adenosyl-L-methionine <=> 7,8-Didemethyl-8-hydroxy-5-deazariboflavin + Ammonia + L-Methionine + 5'-Deoxyadenosine (R12162, EC 4.3.1.32). Catalysed by FO synthase: K3U93_18445.
3. New starting compound: (2S)-2-Phospholactate <=> (2S)-Lactyl-2-diphospho-5'-guanosine. (2S)-2-Phospholactate + GTP <=> (2S)-Lactyl-2-diphospho-5'-guanosine + Diphosphate (R09397, EC 2.7.7.68). Catalysed by 2-phospho-L-lactate/phosphoenolpyruvate guanylyltransferase: cofC (K3U93_07645).
4. (2S)-Lactyl-2-diphospho-5'-guanosine + 7,8-Didemethyl-8-hydroxy-5-deazariboflavin <=> Coenzyme F420-0. 7,8-Didemethyl-8-hydroxy-5-deazariboflavin + (2S)-Lactyl-2-diphospho-5'-guanosine <=> Coenzyme F420-0 + GMP (R09398, EC 2.7.8.28). Catalysed by LPPG:FO 2-phospho-L-lactate transferase: cofD (K3U93_05775).
5. Coenzyme F420-0 <=> Coenzyme F420-1. Coenzyme F420-0 + GTP + L-Glutamate <=> Coenzyme F420-1 + GDP + Orthophosphate (R09399, EC 6.3.2.31). Catalysed by dehydro coenzyme F420 reductase / coenzyme F420-0:L-glutamate ligase / coenzyme F420-1:gamma-L-glutamate ligase: K3U93_05770.
6. Coenzyme F420-1 <=> Coenzyme F420. Coenzyme F420-1 + GTP + L-Glutamate <=> Coenzyme F420 + GDP + Orthophosphate (R09400, EC 6.3.2.34). Catalysed by dehydro coenzyme F420 reductase / coenzyme F420-0:L-glutamate ligase / coenzyme F420-1:gamma-L-glutamate ligase: K3U93_05770.

Further reactions
  Acetyl-CoA <=> Malonyl-CoA. ATP + Acetyl-CoA + HCO3- <=> ADP + Orthophosphate + Malonyl-CoA (R00742, EC 6.4.1.2). Catalysed by acetyl-CoA/propionyl-CoA/long-chain acyl-CoA carboxylase, biotin carboxylase, biotin carboxyl carrier protein: K3U93_05465; acetyl-CoA/propionyl-CoA carboxylase carboxyl transferase subunit: K3U93_14885.
  3-Hydroxypropionyl-CoA <=> Propenoyl-CoA. 3-Hydroxypropionyl-CoA <=> Propenoyl-CoA + H2O (R03045, EC 4.2.1.17). Catalysed by enoyl-CoA hydratase: K3U93_07380, K3U93_10370, K3U93_16450, K3U93_16585, K3U93_19170; 3-hydroxyacyl-CoA dehydrogenase / enoyl-CoA hydratase / 3-hydroxybutyryl-CoA epimerase: K3U93_03830.
  Propanoyl-CoA <=> (S)-Methylmalonyl-CoA. ATP + Propanoyl-CoA + HCO3- <=> ADP + Orthophosphate + (S)-Methylmalonyl-CoA (R01859, EC 6.4.1.3). Catalysed by acetyl-CoA/propionyl-CoA/long-chain acyl-CoA carboxylase, biotin carboxylase, biotin carboxyl carrier protein: K3U93_05465; acetyl-CoA/propionyl-CoA carboxylase carboxyl transferase subunit: K3U93_14885; propionyl-CoA/long-chain acyl-CoA carboxylase carboxyl transferase subunit: K3U93_05490; acyl-CoA carboxylase epsilon subunit: K3U93_05485.
  (S)-Methylmalonyl-CoA <=> (R)-Methylmalonyl-CoA. (R)-Methylmalonyl-CoA <=> (S)-Methylmalonyl-CoA (R02765, EC 5.1.99.1). Catalysed by methylmalonyl-CoA/ethylmalonyl-CoA epimerase: mce (K3U93_17430).
  (R)-Methylmalonyl-CoA <=> Succinyl-CoA (R00833, EC 5.4.99.2). Catalysed by methylmalonyl-CoA mutase: mutA (K3U93_10490), scpA (K3U93_10495); methylmalonyl-CoA mutase, N-terminal domain: K3U93_21325; methylmalonyl-CoA mutase, C-terminal domain: K3U93_21320.
  Crotonoyl-CoA <=> (S)-3-Hydroxybutanoyl-CoA. (S)-3-Hydroxybutanoyl-CoA <=> Crotonoyl-CoA + H2O (R03026, EC 4.2.1.17). Catalysed by enoyl-CoA hydratase: K3U93_07380, K3U93_10370, K3U93_16450, K3U93_16585, K3U93_19170; 3-hydroxyacyl-CoA dehydrogenase / enoyl-CoA hydratase / 3-hydroxybutyryl-CoA epimerase: K3U93_03830.
  (S)-3-Hydroxybutanoyl-CoA <=> Acetoacetyl-CoA. (S)-3-Hydroxybutanoyl-CoA + NAD+ <=> Acetoacetyl-CoA + NADH + H+ (R01975, EC 1.1.1.35). Catalysed by 3-hydroxyacyl-CoA dehydrogenase / enoyl-CoA hydratase / 3-hydroxybutyryl-CoA epimerase: K3U93_03830.
  Acetoacetyl-CoA <=> Acetyl-CoA. 2 Acetyl-CoA <=> CoA + Acetoacetyl-CoA (R00238, EC 2.3.1.16, 2.3.1.9). Catalysed by acetyl-CoA C-acetyltransferase: K3U93_02230, K3U93_03825, K3U93_12685, K3U93_17150, K3U93_17270, K3U93_17425, K3U93_19150, K3U93_22410, K3U93_22530, K3U93_22620; acetyl-CoA acyltransferase: K3U93_03500, K3U93_05955, K3U93_08500, K3U93_15170, K3U93_18715, K3U93_21250.
  (2S)-Ethylmalonyl-CoA <=> (2R)-Ethylmalonyl-CoA (R09979, EC 5.1.99.1). Catalysed by methylmalonyl-CoA/ethylmalonyl-CoA epimerase: mce.
  Oxaloacetate + Acetyl-CoA <=> Citrate. Citrate + CoA <=> Acetyl-CoA + H2O + Oxaloacetate (R00351, EC 2.3.3.1, 2.3.3.5). Catalysed by citrate synthase: K3U93_20185, K3U93_20195, K3U93_23665.
  Isocitrate <=> Oxalosuccinate. Isocitrate + NADP+ <=> Oxalosuccinate + NADPH + H+ (R01899, EC 1.1.1.42). Catalysed by isocitrate dehydrogenase: K3U93_05100.
  Oxalosuccinate <=> 2-Oxoglutarate. Oxalosuccinate <=> 2-Oxoglutarate + CO2 (R00268, EC 1.1.1.42). Catalysed by isocitrate dehydrogenase: K3U93_05100.
  2-Oxoglutarate <=> L-Glutamate. L-Glutamate + NADP+ + H2O <=> 2-Oxoglutarate + Ammonia + NADPH + H+ (R00248, EC 1.4.1.13). Catalysed by glutamate synthase (NADPH) large chain: gltB (K3U93_24415); glutamate synthase (NADPH) small chain: K3U93_24410.
  5-Aminopentanoate <=> 5-Oxopentanoate. 5-Aminopentanoate + 2-Oxoglutarate <=> 5-Oxopentanoate + L-Glutamate (R02274, EC 2.6.1.48). Catalysed by 4-aminobutyrate aminotransferase / (S)-3-amino-2-methylpropionate transaminase / 5-aminovalerate transaminase: gabT (K3U93_09585).
  5-Oxopentanoate <=> Glutarate. 5-Oxopentanoate + NAD+ + H2O <=> Glutarate + NADH + H+ (R02401, EC 1.2.1.20). Catalysed by succinate-semialdehyde dehydrogenase / glutarate-semialdehyde dehydrogenase: K3U93_02065, K3U93_02100.
  Glutaryl-CoA <=> Crotonoyl-CoA. Glutaryl-CoA + Electron-transferring flavoprotein <=> Crotonoyl-CoA + Reduced electron-transferring flavoprotein + CO2 (R02488, EC 1.3.8.6). Catalysed by glutaryl-CoA dehydrogenase: K3U93_02940.
  L-2-Aminoadipate 6-semialdehyde <=> L-2-Aminoadipate (R13037). Catalysed by L-aminoadipate-semialdehyde dehydrogenase: K3U93_05420.
  Glycine <=> L-Serine. 5,10-Methylenetetrahydrofolate + Glycine + H2O <=> Tetrahydrofolate + L-Serine (R00945, EC 2.1.2.1). Catalysed by glycine hydroxymethyltransferase: K3U93_19070.
  D-Glycerate <=> 2-Phospho-D-glycerate. D-Glycerate + ATP <=> 2-Phospho-D-glycerate + ADP (R08572, EC 2.7.1.165). Catalysed by glycerate 2-kinase: K3U93_14610.
  2-Phospho-D-glycerate <=> Phosphoenolpyruvate. 2-Phospho-D-glycerate <=> Phosphoenolpyruvate + H2O (R00658, EC 4.2.1.11). Catalysed by enolase 1/2/3: eno (K3U93_00615), K3U93_07165, eno (K3U93_19350).
  2-(1,2-Epoxy-1,2-dihydrophenyl)acetyl-CoA <=> 2-Oxepin-2(3H)-ylideneacetyl-CoA (R09837, EC 5.3.3.18). Catalysed by 2-(1,2-epoxy-1,2-dihydrophenyl)acetyl-CoA isomerase: K3U93_17210.
  3-Oxo-5,6-dehydrosuberyl-CoA <=> 5-Carboxy-2-pentenoyl-CoA. 3-Oxo-5,6-dehydrosuberyl-CoA + CoA <=> 5-Carboxy-2-pentenoyl-CoA + Acetyl-CoA (R09839, EC 2.3.1.223). Catalysed by 2-(1,2-epoxy-1,2-dihydrophenyl)acetyl-CoA isomerase: K3U93_17210.
  5-Carboxy-2-pentenoyl-CoA <=> (3S)-3-Hydroxyadipyl-CoA. 5-Carboxy-2-pentenoyl-CoA + H2O <=> (3S)-3-Hydroxyadipyl-CoA (R06942, EC 4.2.1.17). Catalysed by enoyl-CoA hydratase: K3U93_07380, K3U93_10370, K3U93_16450, K3U93_16585, K3U93_19170; 3-hydroxyacyl-CoA dehydrogenase / enoyl-CoA hydratase / 3-hydroxybutyryl-CoA epimerase: K3U93_03830.
  (3S)-3-Hydroxyadipyl-CoA <=> 3-Oxoadipyl-CoA. (3S)-3-Hydroxyadipyl-CoA + NAD+ <=> 3-Oxoadipyl-CoA + NADH + H+ (R06941, EC 1.1.1.157, 1.1.1.35). Catalysed by 3-hydroxybutyryl-CoA dehydrogenase: K3U93_01295, K3U93_03195, K3U93_21045; 3-hydroxyacyl-CoA dehydrogenase / enoyl-CoA hydratase / 3-hydroxybutyryl-CoA epimerase: K3U93_03830.
  3-Oxoadipyl-CoA <=> Succinyl-CoA. Succinyl-CoA + Acetyl-CoA <=> CoA + 3-Oxoadipyl-CoA (R00829, EC 2.3.1.16). Catalysed by acetyl-CoA acyltransferase: K3U93_03500, K3U93_05955, K3U93_08500, K3U93_15170, K3U93_18715, K3U93_21250.
  5,10-Methylenetetrahydromethanopterin <=> 5-Methyl-5,6,7,8-tetrahydromethanopterin. 5,10-Methylenetetrahydromethanopterin + Reduced coenzyme F420 <=> 5-Methyl-5,6,7,8-tetrahydromethanopterin + Coenzyme F420 (R04464, EC 1.5.98.2). Catalysed by 5,10-methylenetetrahydromethanopterin reductase: K3U93_09515.
  Acetate <=> Acetyl-CoA. ATP + Acetate + CoA <=> AMP + Diphosphate + Acetyl-CoA (R00235, EC 6.2.1.1). Catalysed by acetyl-CoA synthetase: acs (K3U93_23155).
  10-Formyltetrahydrofolate <=> 5,10-Methenyltetrahydrofolate. 5,10-Methenyltetrahydrofolate + H2O <=> 10-Formyltetrahydrofolate + H+ (R01655, EC 3.5.4.9). Catalysed by methylenetetrahydrofolate dehydrogenase (NADP+) / methenyltetrahydrofolate cyclohydrolase: K3U93_05055.
  5,10-Methenyltetrahydrofolate <=> 5,10-Methylenetetrahydrofolate. 5,10-Methylenetetrahydrofolate + NADP+ <=> 5,10-Methenyltetrahydrofolate + NADPH (R01220, EC 1.5.1.5). Catalysed by methylenetetrahydrofolate dehydrogenase (NADP+) / methenyltetrahydrofolate cyclohydrolase: K3U93_05055.
  (2R)-3-Sulfolactate <=> 3-Sulfopyruvate. (2R)-3-Sulfolactate + NAD+ <=> 3-Sulfopyruvate + NADH + H+ (R07136, EC 1.1.1.37). Catalysed by malate dehydrogenase: K3U93_18010.
  L-Aspartate <=> 4-Phospho-L-aspartate. ATP + L-Aspartate <=> ADP + 4-Phospho-L-aspartate (R00480, EC 2.7.2.4). Catalysed by aspartate kinase: K3U93_23465.
  4-Phospho-L-aspartate <=> L-Aspartate 4-semialdehyde. L-Aspartate 4-semialdehyde + Orthophosphate + NADP+ <=> 4-Phospho-L-aspartate + NADPH + H+ (R02291, EC 1.2.1.11). Catalysed by aspartate-semialdehyde dehydrogenase: K3U93_23460.
  2-Hydroxycyclohexane-1-carbonyl-CoA <=> 2-Oxocyclohexane-1-carbonyl-CoA. 2-Hydroxycyclohexane-1-carbonyl-CoA + NAD+ <=> 2-Oxocyclohexane-1-carbonyl-CoA + NADH + H+ (R05582, EC 1.1.1.-). Catalysed by 2-hydroxycyclohexanecarboxyl-CoA dehydrogenase: K3U93_02945, K3U93_03635.
  3-Oxopropanoate <=> Acetyl-CoA. 3-Oxopropanoate + CoA + NAD+ <=> Acetyl-CoA + CO2 + NADH + H+ (R00705, EC 1.2.1.18, 1.2.1.27). Catalysed by malonate-semialdehyde dehydrogenase (acetylating) / methylmalonate-semialdehyde dehydrogenase: K3U93_04625, K3U93_16415.
  3-Oxopropanoate <=> Acetyl-CoA. 3-Oxopropanoate + CoA + NADP+ <=> Acetyl-CoA + CO2 + NADPH + H+ (R00706, EC 1.2.1.18). Catalysed by malonate-semialdehyde dehydrogenase (acetylating) / methylmalonate-semialdehyde dehydrogenase: K3U93_04625, K3U93_16415.
  D-Fructose 6-phosphate <=> D-Fructose 1,6-bisphosphate. ATP + D-Fructose 6-phosphate <=> ADP + D-Fructose 1,6-bisphosphate (R00756, EC 2.7.1.11). Catalysed by 6-phosphofructokinase 2: K3U93_06505; ATP-dependent phosphofructokinase / diphosphate-dependent phosphofructokinase: K3U93_07515.
  Nitric oxide <=> Nitrous oxide. 2 Nitric oxide + 2 Ferrocytochrome c + 2 H+ <=> Nitrous oxide + 2 Ferricytochrome c + H2O (R00294, EC 1.7.2.5). Catalysed by nitric oxide reductase subunit B: K3U93_24170.
  Acetaldehyde <=> Acetate. Acetaldehyde + NAD+ + H2O <=> Acetate + NADH + H+ (R00710, EC 1.2.1.3). Catalysed by aldehyde dehydrogenase (NAD+): K3U93_01440, K3U93_02000, K3U93_03640, K3U93_16820, K3U93_18235, K3U93_18725, K3U93_22020.
  Acetaldehyde <=> Acetate. Acetaldehyde + NADP+ + H2O <=> Acetate + NADPH + H+ (R00711, EC 1.2.1.-). Catalysed by aldehyde dehydrogenase: K3U93_06440, K3U93_21095.
  Glycolate <=> Glyoxylate. Glycolate + Oxygen <=> Glyoxylate + Hydrogen peroxide (R00475, EC 1.1.3.15). Catalysed by glycolate dehydrogenase FAD-linked subunit: K3U93_15055, K3U93_17920.
  Glycolate <=> Glyoxylate. Glycolate + Acceptor <=> Glyoxylate + Reduced acceptor (R00476, EC 1.1.99.14). Catalysed by glycolate dehydrogenase FAD-linked subunit: K3U93_15055, K3U93_17920.
  Succinate + 2-Hydroxy-2,4-pentadienoate <=> 2-Hydroxy-6-oxonona-2,4-diene-1,9-dioate. 2-Hydroxy-2,4-pentadienoate + Succinate <=> 2-Hydroxy-6-oxonona-2,4-diene-1,9-dioate + H2O (R02603, EC 3.7.1.14). Catalysed by 2-hydroxy-6-oxonona-2,4-dienedioate hydrolase: K3U93_03580, K3U93_21220.
  (S)-Malate <=> Glyoxylate. (S)-Malate + CoA <=> Acetyl-CoA + H2O + Glyoxylate (R00472, EC 2.3.3.9). Catalysed by malate synthase: K3U93_12490.
  Pyruvate <=> Phosphoenolpyruvate. ATP + Pyruvate <=> ADP + Phosphoenolpyruvate (R00200, EC 2.7.1.40). Catalysed by pyruvate kinase: pyk (K3U93_11110).
  Phosphoenolpyruvate <=> Enolpyruvoyl-2-diphospho-5'-guanosine. Phosphoenolpyruvate + GTP <=> Enolpyruvoyl-2-diphospho-5'-guanosine + Diphosphate (R12646, EC 2.7.7.105). Catalysed by 2-phospho-L-lactate/phosphoenolpyruvate guanylyltransferase: cofC.
  Enolpyruvoyl-2-diphospho-5'-guanosine + 7,8-Didemethyl-8-hydroxy-5-deazariboflavin <=> Dehydro coenzyme F420-0. Enolpyruvoyl-2-diphospho-5'-guanosine + 7,8-Didemethyl-8-hydroxy-5-deazariboflavin <=> GMP + Dehydro coenzyme F420-0 (R12648, EC 2.7.8.28). Catalysed by LPPG:FO 2-phospho-L-lactate transferase: cofD.
  Dehydro coenzyme F420-0 <=> Coenzyme F420-0. Coenzyme F420-0 + FMN <=> Dehydro coenzyme F420-0 + Reduced FMN (R12720, EC 1.3.8.17). Catalysed by dehydro coenzyme F420 reductase / coenzyme F420-0:L-glutamate ligase / coenzyme F420-1:gamma-L-glutamate ligase: K3U93_05770.
  Pyruvate <=> Acetyl-CoA. Pyruvate + CoA + NAD+ <=> Acetyl-CoA + CO2 + NADH + H+ (R00209, EC 1.2.1.104). Catalysed by pyruvate dehydrogenase E1 component: aceE (K3U93_14855); dihydrolipoyl dehydrogenase: lpdA (K3U93_21075); pyruvate dehydrogenase E2 component (dihydrolipoyllysine-residue acetyltransferase): sucB (K3U93_14660).
  Pyruvate + Succinate semialdehyde <=> 2,4-Dihydroxyhept-2-enedioate. Succinate semialdehyde + Pyruvate <=> 2,4-Dihydroxyhept-2-enedioate (R01647, EC 4.1.2.52). Catalysed by 4-hydroxy-2-oxoheptanedioate aldolase: K3U93_01625.
  Succinate semialdehyde <=> Succinate. Succinate semialdehyde + NAD+ + H2O <=> Succinate + NADH + H+ (R00713, EC 1.2.1.16). Catalysed by succinate-semialdehyde dehydrogenase / glutarate-semialdehyde dehydrogenase: K3U93_02065, K3U93_02100.
  Succinate semialdehyde <=> Succinate. Succinate semialdehyde + NADP+ + H2O <=> Succinate + NADPH + H+ (R00714, EC 1.2.1.16, 1.2.1.79). Catalysed by succinate-semialdehyde dehydrogenase / glutarate-semialdehyde dehydrogenase: K3U93_02065, K3U93_02100.
  (S)-3-Hydroxybutanoyl-CoA <=> Acetoacetyl-CoA. (S)-3-Hydroxybutanoyl-CoA + NADP+ <=> Acetoacetyl-CoA + NADPH + H+ (R01976, EC 1.1.1.157). Catalysed by 3-hydroxybutyryl-CoA dehydrogenase: K3U93_01295, K3U93_03195, K3U93_21045.
  Oxaloacetate <=> Phosphoenolpyruvate. GTP + Oxaloacetate <=> GDP + Phosphoenolpyruvate + CO2 (R00431, EC 4.1.1.32). Catalysed by phosphoenolpyruvate carboxykinase (GTP): K3U93_01885.
  Oxaloacetate <=> Phosphoenolpyruvate. ITP + Oxaloacetate <=> IDP + Phosphoenolpyruvate + CO2 (R00726, EC 4.1.1.32). Catalysed by phosphoenolpyruvate carboxykinase (GTP): K3U93_01885.
  Adipyl-CoA <=> 5-Carboxy-2-pentenoyl-CoA. Adipyl-CoA + FAD <=> 5-Carboxy-2-pentenoyl-CoA + FADH2 (R06943, EC 1.3.99.-). Catalysed by acyl-CoA dehydrogenase: K3U93_17280.
  L-Glutamate <=> L-Glutamine. 2 L-Glutamate + NADP+ <=> L-Glutamine + 2-Oxoglutarate + NADPH + H+ (R00114, EC 1.4.1.13). Catalysed by glutamate synthase (NADPH) large chain: gltB; glutamate synthase (NADPH) small chain: K3U93_24410.
  L-Glutamate <=> 2-Oxoglutarate. L-Glutamate + NAD+ + H2O <=> 2-Oxoglutarate + Ammonia + NADH + H+ (R00243, EC 1.4.1.2). Catalysed by glutamate dehydrogenase: K3U93_16360.
  2-Oxoglutarate <=> Succinyl-CoA. 2-Oxoglutarate + CoA + NAD+ <=> Succinyl-CoA + CO2 + NADH + H+ (R08549, EC 1.2.1.105). Catalysed by dihydrolipoyl dehydrogenase: lpdA; multifunctional 2-oxoglutarate metabolism enzyme: K3U93_17990.
  L-Glutamate <=> 4-Aminobutanoate. L-Glutamate <=> 4-Aminobutanoate + CO2 (R00261, EC 4.1.1.15). Catalysed by glutamate decarboxylase: K3U93_04800.
  4-Aminobutanoate <=> Succinate semialdehyde. 4-Aminobutanoate + 2-Oxoglutarate <=> Succinate semialdehyde + L-Glutamate (R01648, EC 2.6.1.19). Catalysed by 4-aminobutyrate aminotransferase / (S)-3-amino-2-methylpropionate transaminase / 5-aminovalerate transaminase: gabT.
  L-Glutamate <=> L-Glutamyl-tRNA(Glu). tRNA(Glu) + L-Glutamate + ATP <=> L-Glutamyl-tRNA(Glu) + Diphosphate + AMP (R05578, EC 6.1.1.17). Catalysed by glutamyl-tRNA synthetase: gltX (K3U93_07595).
  L-Glutamyl-tRNA(Glu) <=> (S)-4-Amino-5-oxopentanoate. L-Glutamyl-tRNA(Glu) + NADPH + H+ <=> (S)-4-Amino-5-oxopentanoate + tRNA(Glu) + NADP+ (R04109, EC 1.2.1.70). Catalysed by glutamyl-tRNA reductase: K3U93_20855.
  (S)-4-Amino-5-oxopentanoate <=> 5-Aminolevulinate. 5-Aminolevulinate <=> (S)-4-Amino-5-oxopentanoate (R02272, EC 5.4.3.8). Catalysed by glutamate-1-semialdehyde 2,1-aminomutase: hemL (K3U93_20770).
  5-Aminolevulinate <=> Porphobilinogen. 2 5-Aminolevulinate <=> Porphobilinogen + 2 H2O (R00036, EC 4.2.1.24). Catalysed by porphobilinogen synthase: hemB (K3U93_20840).
  Porphobilinogen <=> Hydroxymethylbilane. 4 Porphobilinogen + H2O <=> Hydroxymethylbilane + 4 Ammonia (R00084, EC 2.5.1.61). Catalysed by hydroxymethylbilane synthase: hemC (K3U93_20850).
  Hydroxymethylbilane <=> Uroporphyrinogen III. Hydroxymethylbilane <=> Uroporphyrinogen III + H2O (R03165, EC 4.2.1.75). Catalysed by uroporphyrinogen-III synthase: K3U93_02300; uroporphyrinogen III methyltransferase / synthase: K3U93_20845.
  Uroporphyrinogen III <=> Precorrin 2. 2 S-Adenosyl-L-methionine + Uroporphyrinogen III <=> 2 S-Adenosyl-L-homocysteine + Precorrin 2 (R03194, EC 2.1.1.107). Catalysed by uroporphyrin-III C-methyltransferase / precorrin-2 dehydrogenase / sirohydrochlorin ferrochelatase: cobA (K3U93_08405); uroporphyrinogen III methyltransferase / synthase: K3U93_20845.
  Precorrin 2 <=> Sirohydrochlorin. Precorrin 2 + NAD+ <=> Sirohydrochlorin + NADH + H+ (R03947, EC 1.3.1.76). Catalysed by uroporphyrin-III C-methyltransferase / precorrin-2 dehydrogenase / sirohydrochlorin ferrochelatase: cobA.
  Isocitrate <=> Glyoxylate. Isocitrate <=> Succinate + Glyoxylate (R00479, EC 4.1.3.1). Catalysed by isocitrate/methylisocitrate lyase: aceA.
  3-Phospho-D-glycerate <=> 3-Phosphonooxypyruvate. 3-Phospho-D-glycerate + NAD+ <=> 3-Phosphonooxypyruvate + NADH + H+ (R01513, EC 1.1.1.95). Catalysed by D-3-phosphoglycerate dehydrogenase / 2-oxoglutarate reductase: K3U93_04530, serA (K3U93_07575).
  D-Fructose 6-phosphate <=> D-Erythrose 4-phosphate. D-Fructose 6-phosphate + Orthophosphate <=> Acetyl phosphate + D-Erythrose 4-phosphate + H2O (R00761, EC 4.1.2.22). Catalysed by xylulose-5-phosphate/fructose-6-phosphate phosphoketolase: K3U93_12665.
  D-Fructose 6-phosphate <=> D-Fructose 1,6-bisphosphate. Diphosphate + D-Fructose 6-phosphate <=> Orthophosphate + D-Fructose 1,6-bisphosphate (R00764, EC 2.7.1.90). Catalysed by ATP-dependent phosphofructokinase / diphosphate-dependent phosphofructokinase: K3U93_07515.

The pathway described above: Microbial metabolism in diverse environments - Mycobacterium malmoense
KEGG pathway mmam01120
Class: Pathway map
